A KEGG organism pathway
Organism: Haemophilus influenzae F3047 (nontypeable) (Prokaryotes > Bacteria > other Gammaproteobacteria > Haemophilus)
Derived from the reference map by orthology, which does not show that the pathway is active here.

Genes:
* HICON_12340: Protein-export membrane protein SecD [K03072]
* HICON_12350: protein-export membrane protein SecF [K03074]
* HICON_07820: preprotein translocase SecE [K03073]
* HICON_09700: protein-export membrane protein SecG [K03075]
* HICON_06070: preprotein translocase SecY subunit [K03076]
* HICON_12330: conserved hypothetical preprotein translocase subunit YajC [K03210]
* HICON_04000: Inner membrane protein oxaA [K03217]
* HICON_04940: preprotein translocase SecA subunit [K03070; EC 7.4.2.8]
* HICON_06320: cell division protein FtsY [K03110]
* HICON_06550: protein-export protein SecB [K03071]
* HICON_02700: Signal recognition particle protein [K03106; EC 3.6.5.4]
* HICON_12890: Sec-independent protein translocase protein TatA/E [K03116]
* HICON_12880: Sec-independent protein translocase protein TatB [K03117]
* HICON_12870: Sec-independent protein translocase protein TatC [K03118]

Name of this pathway: Bacterial secretion system - Haemophilus influenzae F3047 (nontypeable)
KEGG pathway hil03070
Class: Environmental Information Processing > Membrane transport
